Cardiolipin Biosynthesis CL(14:1(9Z)/14:1(11Z)/15:0/25:1(11Z)) (PW010384)

Organism: Saccharomyces cerevisiae S288C
Source: YMDB

Reactions of these enzymes among the pathway's metabolites
1. PA(14:1(9Z)/14:1(11Z)) + Hydrogen Ion + Cytidine triphosphate => Pyrophosphate + CDP-DG(14:1(9Z)/14:1(11Z)); enzyme: Phosphatidate cytidylyltransferase (CDS1), Phosphatidate cytidylyltransferase, mitochondrial (TAM41)
2. CDP-DG(14:1(9Z)/14:1(11Z)) + Glycerol 3-phosphate => PGP(16:0/16:0) + Hydrogen Ion + Cytidine monophosphate; enzyme: CDP-diacylglycerol--glycerol-3-phosphate 3-phosphatidyltransferase (PGS1)
3. PGP(16:0/16:0) + water => phosphate + PG(16:0/16:0); enzyme: Phosphatidylglycerophosphatase GEP4, mitochondrial (GEP4)
4. PG(16:0/16:0) + CDP-DG(15:0/25:1(11Z)) => Cytidine monophosphate + Hydrogen Ion + CL(14:1(9Z)/14:1(11Z)/15:0/25:1(11Z)); enzyme: Cardiolipin synthase (CRD1)
5. CL(14:1(9Z)/14:1(11Z)/15:0/25:1(11Z)) => 1-MLCL(0:0/16:0/16:0/16:0); enzyme: Cld1p (N1P9W4)
6. 2-MLCL(16:0/16:0/16:0/0:0) => CL(14:1(9Z)/14:1(11Z)/15:0/25:1(11Z)); enzyme: Taz1p (N1NWI7)

Proteins
Probable 1-acyl-sn-glycerol-3-phosphate acyltransferase (SLC1, YDL052C, P33333); Glycerol-3-phosphate O-acyltransferase 1 (GPT1, YBL011W, P32784); Glycerol-3-phosphate O-acyltransferase 2 (GPT2, YKR067W, P36148); Lysophospholipid acyltransferase (ALE1, YOR175C, Q08548); CDP-diacylglycerol--glycerol-3-phosphate 3-phosphatidyltransferase (PGS1, YCL004W, P25578); Phosphatidate cytidylyltransferase (CDS1, YBR029C, P38221); Cardiolipin synthase (CRD1, YDL142C, Q07560); Lipase 5 (TGL5, YOR081C, Q12043); Lipase 4 (TGL4, YKR089C, P36165); Phosphatidylglycerophosphatase GEP4, mitochondrial (GEP4, YHR100C, P38812); Taz1p (N1NWI7); Cld1p (N1P9W4); Mitochondrial distribution and morphology protein 35 (MDM35, YKL053C-A, O60200); Mitochondrial distribution and morphology protein 10 (MDM10, YAL010C, P18409); Maintenance of mitochondrial morphology protein 1 (MMM1, YLL006W, P41800); Mitochondrial distribution and morphology protein 34 (MDM34, YGL219C, P53083); Phosphatidate cytidylyltransferase, mitochondrial (TAM41, YGR046W, P53230); Protein UPS1, mitochondrial (UPS1, YLR193C, Q05776); Lysophosphatidic acid:oleoyl-CoA acyltransferase 1 (LOA1, YPR139C, Q06508); Mitochondrial distribution and morphology protein 12 (MDM12, YOL009C, Q92328)

Metabolites
Coenzyme A; Glycerol 3-phosphate; Pyrophosphate; LPA(16:0/0:0); Cytidine triphosphate; Palmityl-CoA; Dihydroxyacetone phosphate; Cytidine monophosphate; NADPH; NADP; hexadec-2-enoyl-CoA; palmitoyl-CoA; hydron; water; phosphate; PA(16:0/16:1(9Z)); CL(14:1(9Z)/14:1(11Z)/15:0/25:1(11Z)); 1-MLCL(0:0/16:0/16:0/16:0); 2-MLCL(16:0/16:0/16:0/0:0); CDP-DG(14:1(9Z)/14:1(11Z)); CDP-DG(15:0/25:1(11Z)); PA(14:1(9Z)/14:1(11Z)); PGP(16:0/16:0); PG(16:0/16:0); Glycerone phosphate